One subsystem of GCA_010120595.1 (dienerlab/2026_strain_course), a genome-scale metabolic model of an organism or community that the file does not name: 20 reactions and 5 genes.

- Succinyl-CoA + L-Homoserine -> CoA + O-Succinyl-L-homoserine in the cytosol. Succinyl-CoA:L-homoserine O-succinyltransferase (EC 2.3.1.46), encoded by CP038020_1_1753. KEGG R01777; MetaNetX MNXR100741.
- H+ + Succinate + Cystathionine <-> L-Cysteine + O-Succinyl-L-homoserine in the cytosol. O-Succinyl-L-homoserine succinate-lyase (adding cysteine) (EC 2.5.1.48), encoded by CP038020_1_1560 or CP038020_1_815. KEGG R02508; MetaNetX MNXR107552.
- H2O + L-Cysteine -> H+ + Pyruvate + NH3 + H2S in the cytosol. L-Cysteine hydrogen-sulfide-lyase (deaminating; pyruvate-forming) (EC 4.4.1.1), encoded by CP038020_1_1560 or CP038020_1_815 or CP038020_1_816. KEGG R00782; MetaNetX MNXR96994.
- H2O + L-Cystine <-> Pyruvate + NH3 + Thiocysteine in the cytosol. L-Cystine L-Cysteine-lyase (deaminating) (EC 4.4.1.1), encoded by CP038020_1_1560 or CP038020_1_815 or CP038020_1_816. KEGG R02408; MetaNetX MNXR96943.
- H2S + O-Succinyl-L-homoserine <-> Succinate + Homocysteine in the cytosol. O4-succinyl-L-homoserine:hydrogen sulfide S-(3-amino-3-carboxypropyl)transferase (EC 2.5.1.48), encoded by CP038020_1_1560 or CP038020_1_815. KEGG R01288; MetaNetX MNXR104382.
- Selenocysteine + O-Succinylhomoserine <-> H+ + Succinate + Selenocystathionine in the cytosol. O4-succinyl-L-homoserine:L-selenocysteine Se-(3-amino-3-carboxypropyl)transferase (EC 2.5.1.48), encoded by CP038020_1_1560 or CP038020_1_815.
- L-Cysteine + O-Succinyl-L-homoserine <-> H+ + Succinate + (2R)-2-azaniumyl-4-{[(2R)-2-azaniumyl-2-carboxylatoethyl]sulfanyl}butanoate in the cytosol. O-Succinyl-L-homoserine succinate-lyase (adding cysteine) (EC 2.5.1.48), encoded by CP038020_1_1560 or CP038020_1_815.
- H2O + (2R)-2-azaniumyl-4-{[(2R)-2-azaniumyl-2-carboxylatoethyl]sulfanyl}butanoate -> Pyruvate + NH3 + Homocysteine in the cytosol. L-cystathionine L-homocysteine-lyase (deaminating; pyruvate-forming) (EC 4.4.1.13), encoded by CP038020_1_1560 or CP038020_1_815 or CP038020_1_816.
- Homocysteine + 5-Methyltetrahydrofolate -> L-Methionine + Tetrahydrofolate in the cytosol. 5-Methyltetrahydrofolate:L-homocysteine S-methyltransferase (EC 2.1.1.13), no gene assigned. KEGG R00946; MetaNetX MNXR101481.
- Homocysteine + 5-Methyltetrahydropteroyltri-L-glutamate -> L-Methionine + Tetrahydropteroyltri-L-glutamate in the cytosol. 5-Methyltetrahydropteroyltri-L-glutamate:L-homocysteine S-methyltransferase (EC 2.1.1.14), encoded by CP038020_1_1356. KEGG R04405; MetaNetX MNXR101555.
- 5-Methyltetrahydropteroyltri-L-glutamate + Selenohomocysteine <-> Tetrahydropteroyltri-L-glutamate + Selenomethionine in the cytosol. 5-methyltetrahydropteroyltri-L-glutamate:L-selenohomocysteine Se-methyltransferase (EC 2.1.1.14), encoded by CP038020_1_1356.
- H2O + Selenocystathionine -> Pyruvate + NH3 + Selenohomocysteine in the cytosol. Selenocystathionine L-homocysteine-lyase (deaminating) (EC 4.4.1.13), encoded by CP038020_1_1560 or CP038020_1_815 or CP038020_1_816. KEGG R04941; MetaNetX MNXR104316.
- Selenocysteine + O-Acetylhomoserine <-> H+ + Acetate + Selenocystathionine in the cytosol. O-Acetylhomoserine succinate-lyase (adding cysteine) (EC 2.5.1.48), encoded by CP038020_1_1560 or CP038020_1_815.
- O-Acetyl-L-homoserine + L-Cysteine <-> H+ + Acetate + Cystathionine in the cytosol. O-Acetyl-L-homoserine succinate-lyase (adding cysteine) (EC 2.5.1.48), encoded by CP038020_1_1560 or CP038020_1_815.
- H2O + Cystathionine -> Pyruvate + NH3 + Homocysteine in the cytosol. Cystathionine L-homocysteine-lyase (deaminating) (EC 4.4.1.13), encoded by CP038020_1_1560 or CP038020_1_815 or CP038020_1_816.
- Selenocysteine + O-Phosphorylhomoserine <-> Phosphate + H+ + Selenocystathionine in the cytosol. O-phosphorylhomoserine:selenocysteine Se-(3-amino-3-carboxypropyl)transferase (EC 2.5.1.48), encoded by CP038020_1_1560 or CP038020_1_815. KEGG R04944; MetaNetX MNXR109239.
- MTTL + O-Succinyl-L-homoserine -> H+ + L-Methionine + Succinate in the cytosol. O-succinylhomoserine lyase (methanethiol) (EC 2.5.1.48), encoded by CP038020_1_1560 or CP038020_1_815.
- H2O + H+ + S-Alkyl-L-cysteine -> Pyruvate + NH3 + Alkyl thiol in the cytosol. S-Alkyl-L-cysteine alkylthiol-lyase (deaminating) (EC 4.4.1.13), encoded by CP038020_1_1560 or CP038020_1_815 or CP038020_1_816. KEGG R02953; MetaNetX MNXR107849.
- H2O + H+ + S-Aryl-L-cysteine -> Pyruvate + NH3 + RSH in the cytosol. RS-CH2-CH(NH3+)COO- thiol-lyase (deaminating) (EC 4.4.1.13), encoded by CP038020_1_1560 or CP038020_1_815 or CP038020_1_816. KEGG R03528; MetaNetX MNXR108231.
- O-Phospho-L-homoserine + Selenocysteine -> Phosphate + Selenocystathionine in the cytosol. O-phosphorylhomoserine:selenocysteine Se-(3-amino-3-carboxypropyl)transferase (EC 2.5.1.48), encoded by CP038020_1_1560 or CP038020_1_815.

Genes: CP038020_1_1560, CP038020_1_815, CP038020_1_816, CP038020_1_1753, CP038020_1_1356

Subsystem: L-methionine biosynthesis I